Pathway: Fatty acid metabolism - Rugamonas sp. DEMB1
KEGG pathway rug01212
Organism: Rugamonas sp. DEMB1 (Prokaryotes > Bacteria > Betaproteobacteria > Rugamonas)
The steps and any description are KEGG's general ones. This genome's genes are matched to them by orthology.
Class: Pathway map

[Fatty acid biosynthesis, elongation (module M00083, complete in this genome)]
Step 1: Acetyl-[acyl-carrier protein] + Malonyl-[acyl-carrier protein] => Acetoacetyl-[acp]. Acetyl-[acyl-carrier protein] + Malonyl-[acyl-carrier protein] <=> Acetoacetyl-[acp] + CO2 + Acyl-carrier protein (R04355, EC 2.3.1.179). Catalysed by 3-oxoacyl-[acyl-carrier-protein] synthase II: fabF (QC826_09210).
Step 2: Acetoacetyl-[acp] => (3R)-3-Hydroxybutanoyl-[acyl-carrier protein]. (3R)-3-Hydroxybutanoyl-[acyl-carrier protein] + NADP+ <=> Acetoacetyl-[acp] + NADPH + H+ (R04533, EC 1.1.1.100). Catalysed by 3-oxoacyl-[acyl-carrier protein] reductase: fabG (QC826_09200), QC826_15550.
Step 3: (3R)-3-Hydroxybutanoyl-[acyl-carrier protein] => But-2-enoyl-[acyl-carrier protein]. (3R)-3-Hydroxybutanoyl-[acyl-carrier protein] <=> But-2-enoyl-[acyl-carrier protein] + H2O (R04428, EC 4.2.1.59). Catalysed by 3-hydroxyacyl-[acyl-carrier-protein] dehydratase: fabZ (QC826_16275).
Step 4: But-2-enoyl-[acyl-carrier protein] => Butyryl-[acp]. Butyryl-[acp] + NAD+ <=> But-2-enoyl-[acyl-carrier protein] + NADH + H+ (R04429, EC 1.3.1.9). Catalysed by enoyl-[acyl-carrier protein] reductase I: fabI (QC826_18365). Alternatively: Butyryl-[acp] + NADP+ <=> But-2-enoyl-[acyl-carrier protein] + NADPH + H+ (R04430, EC 1.3.1.10). Catalysed by enoyl-[acyl-carrier protein] reductase I: fabI.
Step 5: Butyryl-[acp] + Malonyl-[acyl-carrier protein] => 3-Oxohexanoyl-[acp]. Butyryl-[acp] + Malonyl-[acyl-carrier protein] <=> 3-Oxohexanoyl-[acp] + CO2 + Acyl-carrier protein (R04952, EC 2.3.1.179). Catalysed by 3-oxoacyl-[acyl-carrier-protein] synthase II: fabF.
Step 6: 3-Oxohexanoyl-[acp] => (3R)-3-Hydroxyhexanoyl-[acyl-carrier protein]. (3R)-3-Hydroxyhexanoyl-[acyl-carrier protein] + NADP+ <=> 3-Oxohexanoyl-[acp] + NADPH + H+ (R04953, EC 1.1.1.100). Catalysed by 3-oxoacyl-[acyl-carrier protein] reductase: fabG, QC826_15550.
Step 7: (3R)-3-Hydroxyhexanoyl-[acyl-carrier protein] => trans-Hex-2-enoyl-[acp]. (3R)-3-Hydroxyhexanoyl-[acyl-carrier protein] <=> trans-Hex-2-enoyl-[acp] + H2O (R04954, EC 4.2.1.59). Catalysed by 3-hydroxyacyl-[acyl-carrier-protein] dehydratase: fabZ.
Step 8: trans-Hex-2-enoyl-[acp] => Hexanoyl-[acp]. Hexanoyl-[acp] + NAD+ <=> trans-Hex-2-enoyl-[acp] + NADH + H+ (R04955, EC 1.3.1.9). Catalysed by enoyl-[acyl-carrier protein] reductase I: fabI. Alternatively: Hexanoyl-[acp] + NADP+ <=> trans-Hex-2-enoyl-[acp] + NADPH + H+ (R04956, EC 1.3.1.10). Catalysed by enoyl-[acyl-carrier protein] reductase I: fabI.
Step 9: Hexanoyl-[acp] + Malonyl-[acyl-carrier protein] => 3-Oxooctanoyl-[acp]. Hexanoyl-[acp] + Malonyl-[acyl-carrier protein] <=> 3-Oxooctanoyl-[acp] + CO2 + Acyl-carrier protein (R04957, EC 2.3.1.179). Catalysed by 3-oxoacyl-[acyl-carrier-protein] synthase II: fabF.
Step 10: 3-Oxooctanoyl-[acp] => (3R)-3-Hydroxyoctanoyl-[acyl-carrier protein]. (3R)-3-Hydroxyoctanoyl-[acyl-carrier protein] + NADP+ <=> 3-Oxooctanoyl-[acp] + NADPH + H+ (R04536, EC 1.1.1.100). Catalysed by 3-oxoacyl-[acyl-carrier protein] reductase: fabG, QC826_15550.
Step 11: (3R)-3-Hydroxyoctanoyl-[acyl-carrier protein] => trans-Oct-2-enoyl-[acp]. (3R)-3-Hydroxyoctanoyl-[acyl-carrier protein] <=> trans-Oct-2-enoyl-[acp] + H2O (R04537, EC 4.2.1.59). Catalysed by 3-hydroxyacyl-[acyl-carrier-protein] dehydratase: fabZ.
Step 12: trans-Oct-2-enoyl-[acp] => Octanoyl-[acp]. Octanoyl-[acp] + NAD+ <=> trans-Oct-2-enoyl-[acp] + NADH + H+ (R04958, EC 1.3.1.9). Catalysed by enoyl-[acyl-carrier protein] reductase I: fabI. Alternatively: Octanoyl-[acp] + NADP+ <=> trans-Oct-2-enoyl-[acp] + NADPH + H+ (R04959, EC 1.3.1.10). Catalysed by enoyl-[acyl-carrier protein] reductase I: fabI.
Step 13: Octanoyl-[acp] + Malonyl-[acyl-carrier protein] => 3-Oxodecanoyl-[acp]. Octanoyl-[acp] + Malonyl-[acyl-carrier protein] <=> 3-Oxodecanoyl-[acp] + CO2 + Acyl-carrier protein (R04960, EC 2.3.1.179). Catalysed by 3-oxoacyl-[acyl-carrier-protein] synthase II: fabF.
Step 14: 3-Oxodecanoyl-[acp] => (3R)-3-Hydroxydecanoyl-[acyl-carrier protein]. (3R)-3-Hydroxydecanoyl-[acyl-carrier protein] + NADP+ <=> 3-Oxodecanoyl-[acp] + NADPH (R04534, EC 1.1.1.100). Catalysed by 3-oxoacyl-[acyl-carrier protein] reductase: fabG, QC826_15550.
Step 15: (3R)-3-Hydroxydecanoyl-[acyl-carrier protein] => trans-Dec-2-enoyl-[acp]. (3R)-3-Hydroxydecanoyl-[acyl-carrier protein] <=> trans-Dec-2-enoyl-[acp] + H2O (R04535, EC 4.2.1.59). Catalysed by 3-hydroxyacyl-[acyl-carrier-protein] dehydratase: fabZ.
Step 16: trans-Dec-2-enoyl-[acp] => Decanoyl-[acp]. Decanoyl-[acp] + NAD+ <=> trans-Dec-2-enoyl-[acp] + NADH + H+ (R04961, EC 1.3.1.9). Catalysed by enoyl-[acyl-carrier protein] reductase I: fabI. Alternatively: Decanoyl-[acp] + NADP+ <=> trans-Dec-2-enoyl-[acp] + NADPH + H+ (R04962, EC 1.3.1.10). Catalysed by enoyl-[acyl-carrier protein] reductase I: fabI.
Step 17: Decanoyl-[acp] + Malonyl-[acyl-carrier protein] => 3-Oxododecanoyl-[acp]. Decanoyl-[acp] + Malonyl-[acyl-carrier protein] <=> 3-Oxododecanoyl-[acp] + CO2 + Acyl-carrier protein (R04963, EC 2.3.1.179). Catalysed by 3-oxoacyl-[acyl-carrier-protein] synthase II: fabF.
Step 18: 3-Oxododecanoyl-[acp] => (3R)-3-Hydroxydodecanoyl-[acyl-carrier protein]. (3R)-3-Hydroxydodecanoyl-[acyl-carrier protein] + NADP+ <=> 3-Oxododecanoyl-[acp] + NADPH + H+ (R04964, EC 1.1.1.100). Catalysed by 3-oxoacyl-[acyl-carrier protein] reductase: fabG, QC826_15550.
Step 19: (3R)-3-Hydroxydodecanoyl-[acyl-carrier protein] => trans-Dodec-2-enoyl-[acp]. (3R)-3-Hydroxydodecanoyl-[acyl-carrier protein] <=> trans-Dodec-2-enoyl-[acp] + H2O (R04965, EC 4.2.1.59). Catalysed by 3-hydroxyacyl-[acyl-carrier-protein] dehydratase: fabZ.
Step 20: trans-Dodec-2-enoyl-[acp] => Dodecanoyl-[acyl-carrier protein]. Dodecanoyl-[acyl-carrier protein] + NAD+ <=> trans-Dodec-2-enoyl-[acp] + NADH + H+ (R04724, EC 1.3.1.9). Catalysed by enoyl-[acyl-carrier protein] reductase I: fabI. Alternatively: Dodecanoyl-[acyl-carrier protein] + NADP+ <=> trans-Dodec-2-enoyl-[acp] + NADPH + H+ (R04725, EC 1.3.1.10). Catalysed by enoyl-[acyl-carrier protein] reductase I: fabI.
Step 21: Dodecanoyl-[acyl-carrier protein] + Malonyl-[acyl-carrier protein] => 3-Oxotetradecanoyl-[acp]. Dodecanoyl-[acyl-carrier protein] + Malonyl-[acyl-carrier protein] <=> 3-Oxotetradecanoyl-[acp] + CO2 + Acyl-carrier protein (R04726, EC 2.3.1.179). Catalysed by 3-oxoacyl-[acyl-carrier-protein] synthase II: fabF.
Step 22: 3-Oxotetradecanoyl-[acp] => (3R)-3-Hydroxytetradecanoyl-[acyl-carrier protein]. (3R)-3-Hydroxytetradecanoyl-[acyl-carrier protein] + NADP+ <=> 3-Oxotetradecanoyl-[acp] + NADPH + H+ (R04566, EC 1.1.1.100). Catalysed by 3-oxoacyl-[acyl-carrier protein] reductase: fabG, QC826_15550.
Step 23: (3R)-3-Hydroxytetradecanoyl-[acyl-carrier protein] => trans-Tetradec-2-enoyl-[acp]. (3R)-3-Hydroxytetradecanoyl-[acyl-carrier protein] <=> trans-Tetradec-2-enoyl-[acp] + H2O (R04568, EC 4.2.1.59). Catalysed by 3-hydroxyacyl-[acyl-carrier-protein] dehydratase: fabZ.
Step 24: trans-Tetradec-2-enoyl-[acp] => Tetradecanoyl-[acp]. Tetradecanoyl-[acp] + NAD+ <=> trans-Tetradec-2-enoyl-[acp] + NADH + H+ (R04966, EC 1.3.1.9). Catalysed by enoyl-[acyl-carrier protein] reductase I: fabI. Alternatively: Tetradecanoyl-[acp] + NADP+ <=> trans-Tetradec-2-enoyl-[acp] + NADPH + H+ (R04967, EC 1.3.1.10). Catalysed by enoyl-[acyl-carrier protein] reductase I: fabI.
Step 25: Tetradecanoyl-[acp] + Malonyl-[acyl-carrier protein] => 3-Oxohexadecanoyl-[acp]. Tetradecanoyl-[acp] + Malonyl-[acyl-carrier protein] <=> 3-Oxohexadecanoyl-[acp] + CO2 + Acyl-carrier protein (R04968, EC 2.3.1.179). Catalysed by 3-oxoacyl-[acyl-carrier-protein] synthase II: fabF.
Step 26: 3-Oxohexadecanoyl-[acp] => (3R)-3-Hydroxypalmitoyl-[acyl-carrier protein]. (3R)-3-Hydroxypalmitoyl-[acyl-carrier protein] + NADP+ <=> 3-Oxohexadecanoyl-[acp] + NADPH + H+ (R04543, EC 1.1.1.100). Catalysed by 3-oxoacyl-[acyl-carrier protein] reductase: fabG, QC826_15550.
Step 27: (3R)-3-Hydroxypalmitoyl-[acyl-carrier protein] => trans-Hexadec-2-enoyl-[acp]. (3R)-3-Hydroxypalmitoyl-[acyl-carrier protein] <=> trans-Hexadec-2-enoyl-[acp] + H2O (R04544, EC 4.2.1.59). Catalysed by 3-hydroxyacyl-[acyl-carrier-protein] dehydratase: fabZ.
Step 28: trans-Hexadec-2-enoyl-[acp] => Hexadecanoyl-[acp]. Hexadecanoyl-[acp] + NAD+ <=> trans-Hexadec-2-enoyl-[acp] + NADH + H+ (R04969, EC 1.3.1.9). Catalysed by enoyl-[acyl-carrier protein] reductase I: fabI. Alternatively: Hexadecanoyl-[acp] + NADP+ <=> trans-Hexadec-2-enoyl-[acp] + NADPH + H+ (R04970, EC 1.3.1.10). Catalysed by enoyl-[acyl-carrier protein] reductase I: fabI.

[beta-Oxidation (module M00087, partly present)]
Step 1: Palmitoyl-CoA => trans-Hexadec-2-enoyl-CoA. Palmitoyl-CoA + FAD <=> trans-Hexadec-2-enoyl-CoA + FADH2 (R01279, EC 1.3.8.7). Catalysed by acyl-CoA dehydrogenase: QC826_11230, QC826_21455, QC826_23545.
Step 2: trans-Hexadec-2-enoyl-CoA <=> (S)-3-Hydroxyhexadecanoyl-CoA. Reaction R04738. No gene is listed for this step.
Step 3: (S)-3-Hydroxyhexadecanoyl-CoA <=> 3-Oxopalmitoyl-CoA. Reaction R04737. No gene is listed for this step.
Step 4: 3-Oxopalmitoyl-CoA <=> Tetradecanoyl-CoA + Acetyl-CoA. Tetradecanoyl-CoA + Acetyl-CoA <=> CoA + 3-Oxopalmitoyl-CoA (R03991, EC 2.3.1.16). Catalysed by acetyl-CoA acyltransferase: QC826_14105, QC826_26620.
Step 5: Tetradecanoyl-CoA => trans-Tetradec-2-enoyl-CoA. Tetradecanoyl-CoA + FAD <=> trans-Tetradec-2-enoyl-CoA + FADH2 (R03990, EC 1.3.8.7). Catalysed by acyl-CoA dehydrogenase: QC826_11230, QC826_21455, QC826_23545.
Step 6: trans-Tetradec-2-enoyl-CoA <=> (S)-3-Hydroxytetradecanoyl-CoA. Reaction R04740. No gene is listed for this step.
Step 7: (S)-3-Hydroxytetradecanoyl-CoA <=> 3-Oxotetradecanoyl-CoA. Reaction R04739. No gene is listed for this step.
Step 8: 3-Oxotetradecanoyl-CoA <=> Lauroyl-CoA + Acetyl-CoA. Lauroyl-CoA + Acetyl-CoA <=> CoA + 3-Oxotetradecanoyl-CoA (R03858, EC 2.3.1.16). Catalysed by acetyl-CoA acyltransferase: QC826_14105, QC826_26620.
Step 9: Lauroyl-CoA => 2-trans-Dodecenoyl-CoA. Lauroyl-CoA + FAD <=> 2-trans-Dodecenoyl-CoA + FADH2 (R03857, EC 1.3.8.7). Catalysed by acyl-CoA dehydrogenase: QC826_11230, QC826_21455, QC826_23545.
Step 10: 2-trans-Dodecenoyl-CoA <=> (S)-3-Hydroxydodecanoyl-CoA. Reaction R04170. No gene is listed for this step.
Step 11: (S)-3-Hydroxydodecanoyl-CoA <=> 3-Oxododecanoyl-CoA. Reaction R04741. No gene is listed for this step.
Step 12: 3-Oxododecanoyl-CoA <=> Decanoyl-CoA + Acetyl-CoA. Decanoyl-CoA + Acetyl-CoA <=> CoA + 3-Oxododecanoyl-CoA (R04742, EC 2.3.1.16). Catalysed by acetyl-CoA acyltransferase: QC826_14105, QC826_26620.
Step 13: Decanoyl-CoA => trans-Dec-2-enoyl-CoA. Decanoyl-CoA + FAD <=> trans-Dec-2-enoyl-CoA + FADH2 (R04754, EC 1.3.8.7). Catalysed by acyl-CoA dehydrogenase: QC826_11230, QC826_21455, QC826_23545.
Step 14: trans-Dec-2-enoyl-CoA <=> (S)-Hydroxydecanoyl-CoA. Reaction R04744. No gene is listed for this step.
Step 15: (S)-Hydroxydecanoyl-CoA <=> 3-Oxodecanoyl-CoA. Reaction R04743. No gene is listed for this step.
Step 16: 3-Oxodecanoyl-CoA <=> Octanoyl-CoA + Acetyl-CoA. Octanoyl-CoA + Acetyl-CoA <=> CoA + 3-Oxodecanoyl-CoA (R03778, EC 2.3.1.16). Catalysed by acetyl-CoA acyltransferase: QC826_14105, QC826_26620.
Step 17: Octanoyl-CoA => trans-Oct-2-enoyl-CoA. Octanoyl-CoA + FAD <=> trans-Oct-2-enoyl-CoA + FADH2 (R03777, EC 1.3.8.7). Catalysed by acyl-CoA dehydrogenase: QC826_11230, QC826_21455, QC826_23545.
Step 18: trans-Oct-2-enoyl-CoA <=> (S)-3-Hydroxyoctanoyl-CoA. Reaction R04746. No gene is listed for this step.
Step 19: (S)-3-Hydroxyoctanoyl-CoA <=> 3-Oxooctanoyl-CoA. Reaction R04745. No gene is listed for this step.
Step 20: 3-Oxooctanoyl-CoA <=> Hexanoyl-CoA + Acetyl-CoA. Hexanoyl-CoA + Acetyl-CoA <=> CoA + 3-Oxooctanoyl-CoA (R04747, EC 2.3.1.16). Catalysed by acetyl-CoA acyltransferase: QC826_14105, QC826_26620.
Step 21: Hexanoyl-CoA => trans-Hex-2-enoyl-CoA. Hexanoyl-CoA + FAD <=> trans-Hex-2-enoyl-CoA + FADH2 (R04751, EC 1.3.8.1, 1.3.8.7). Catalysed by butyryl-CoA dehydrogenase: QC826_30000; acyl-CoA dehydrogenase: QC826_11230, QC826_21455, QC826_23545.
Step 22: trans-Hex-2-enoyl-CoA <=> (S)-Hydroxyhexanoyl-CoA. Reaction R04749. No gene is listed for this step.
Step 23: (S)-Hydroxyhexanoyl-CoA <=> 3-Oxohexanoyl-CoA. Reaction R04748. No gene is listed for this step.
Step 24: 3-Oxohexanoyl-CoA <=> Butanoyl-CoA + Acetyl-CoA. Acetyl-CoA + Butanoyl-CoA <=> CoA + 3-Oxohexanoyl-CoA (R01177, EC 2.3.1.16, 2.3.1.9). Catalysed by acetyl-CoA C-acetyltransferase: QC826_12180, QC826_14105, QC826_28680, QC826_30010; acetyl-CoA acyltransferase: QC826_14105, QC826_26620.
Step 25: Butanoyl-CoA <=> Crotonoyl-CoA. Butanoyl-CoA + FAD <=> FADH2 + Crotonoyl-CoA (R01175, EC 1.3.8.1, 1.3.8.7). Catalysed by butyryl-CoA dehydrogenase: QC826_30000; acyl-CoA dehydrogenase: QC826_11230, QC826_21455, QC826_23545.
Step 26: Crotonoyl-CoA <=> (S)-3-Hydroxybutanoyl-CoA. Reaction R03026. No gene is listed for this step.
Step 27: (S)-3-Hydroxybutanoyl-CoA <=> Acetoacetyl-CoA. Reaction R01975. No gene is listed for this step.
Step 28: Acetoacetyl-CoA <=> Acetyl-CoA. 2 Acetyl-CoA <=> CoA + Acetoacetyl-CoA (R00238, EC 2.3.1.16, 2.3.1.9). Catalysed by acetyl-CoA C-acetyltransferase: QC826_12180, QC826_14105, QC826_28680, QC826_30010; acetyl-CoA acyltransferase: QC826_14105, QC826_26620.

[Fatty acid biosynthesis, initiation (module M00082, partly present)]
Step 1: Acetyl-CoA => Malonyl-CoA. ATP + Acetyl-CoA + HCO3- <=> ADP + Orthophosphate + Malonyl-CoA (R00742, EC 6.4.1.2). Catalysed by acetyl-CoA carboxylase, biotin carboxylase subunit: accC (QC826_02730); acetyl-CoA carboxylase carboxyl transferase subunit alpha: QC826_17715; acetyl-CoA carboxylase carboxyl transferase subunit beta: accD (QC826_06590); acetyl-CoA carboxylase biotin carboxyl carrier protein: accB (QC826_02735).
Step 2: Malonyl-CoA => Malonyl-[acyl-carrier protein]. Malonyl-CoA + Acyl-carrier protein <=> CoA + Malonyl-[acyl-carrier protein] (R01626, EC 2.3.1.39). Catalysed by [acyl-carrier-protein] S-malonyltransferase: fabD (QC826_09195), QC826_17170.
Step 3: From the substrate of step 1: Acetyl-CoA => Acetyl-[acyl-carrier protein]. Reaction R01624. No gene is listed for this step.
Step 4: Acetyl-[acyl-carrier protein] + Malonyl-[acyl-carrier protein] => Acetoacetyl-[acp]. Reaction R04355 (fabF), as in step 1 of module M00083.

[Further reactions]
Hexadecanoic acid => Palmitoyl-CoA. ATP + Hexadecanoic acid + CoA <=> AMP + Palmitoyl-CoA + Diphosphate (R01280, EC 6.2.1.3). Catalysed by long-chain-fatty-acid---CoA ligase: QC826_09520, QC826_11870, QC826_28855.
Hexadecanoyl-[acp] => 3-Oxostearoyl-[acp]. Hexadecanoyl-[acp] + Malonyl-[acyl-carrier protein] <=> 3-Oxostearoyl-[acp] + Acyl-carrier protein + CO2 (R07762, EC 2.3.1.179). Catalysed by 3-oxoacyl-[acyl-carrier-protein] synthase II: fabF.
3-Oxostearoyl-[acp] => (3R)-3-Hydroxyoctadecanoyl-[acyl-carrier protein]. 3-Oxostearoyl-[acp] + NADPH + H+ <=> (3R)-3-Hydroxyoctadecanoyl-[acyl-carrier protein] + NADP+ (R07763, EC 1.1.1.100). Catalysed by 3-oxoacyl-[acyl-carrier protein] reductase: fabG, QC826_15550.
(3R)-3-Hydroxyoctadecanoyl-[acyl-carrier protein] => (2E)-Octadecenoyl-[acp]. (3R)-3-Hydroxyoctadecanoyl-[acyl-carrier protein] <=> (2E)-Octadecenoyl-[acp] + H2O (R07764, EC 2.3.1.-, 4.2.1.-). Catalysed by 3-hydroxyacyl-[acyl-carrier-protein] dehydratase: fabZ.
(2E)-Octadecenoyl-[acp] => Octadecanoyl-[acyl-carrier protein]. (2E)-Octadecenoyl-[acp] + NADH + H+ <=> Octadecanoyl-[acyl-carrier protein] + NAD+ (R07765, EC 1.3.1.9). Catalysed by enoyl-[acyl-carrier protein] reductase I: fabI.
Links Stearoyl-CoA and Oleoyl-CoA. Stearoyl-CoA + 2 Ferrocytochrome b5 + Oxygen + 2 H+ <=> Oleoyl-CoA + 2 Ferricytochrome b5 + 2 H2O (R02222, EC 1.14.19.1). Catalysed by stearoyl-CoA desaturase (Delta-9 desaturase): QC826_04890.

[Modules complete in this genome]
beta-Oxidation, acyl-CoA synthesis (M00086)
Fatty acid biosynthesis, elongation (M00083)
